Aedes_orthofinder_Recon3D (natJimenez/eukaryo_methods): Reactions with no subsystem
Organism: Homo sapiens
53 reactions and 53 genes.

reaction | equation | compartment | EC | gene rule | PMID
r0242: Glycerone phosphate phosphohydrolase (alkaline optimum) EC:3.1.3.1 | Dihydroxyacetone phosphate + H2O ⇌ Dihydroxyacetone + Phosphate | extracellular space | 3.1.3.2, 3.1.3.1 | 5563718 | -
r0319: Propanoate:CoA ligase (AMP-forming) Propanoate metabolism EC:6.2.1.1 EC:6.2.1.17 | ATP + H+ + Propionate (n-C3:0) → Propinol adenylate + Diphosphate | mitochondria | - | (5569000) or (5575142) | -
r0221_1: Propinol Adenylate:Coa Ligase (AMP-Forming) | Propinol adenylate + CoA → AMP + H+ + Propanoyl-CoA | mitochondria | - | (5569000) or (5575142) | -
r0383: Pyruvate:[dihydrolipoyllysine-residue acetyltransferase]-lipoyllysine 2-oxidoreductase (decarboxylating, acceptor-acetylating) EC:1.2.4.1 | H+ + Lipoamide + Pyruvate → S-Acetyldihydrolipoamide + CO2 | mitochondria | 1.2.4.1 | 5578303 and 5564584 | -
r0407: Sedoheptulose 1,7-bisphosphate D-glyceraldehyde-3-phosphate-lyase Carbon fixation EC:4.1.2.13 | Sedoheptulose 1,7-bisphosphate(4-) ⇌ Dihydroxyacetone phosphate + D-Erythrose 4-phosphate | cytosol | - | 5567031 | -
r0425: EC:1.1.1.42 | Isocitrate + NAD+ ⇌ Oxalatosuccinate(3-) + H+ + NADH | mitochondria | - | (5572925 and 5573976 and 5577369) or (5566298) or (110677952 and 5576561) | -
r0755: 3-Methoxy-4-hydroxyphenylacetaldehyde:NADP+ oxidoreductase Tyrosine metabolism EC:1.2.1.5 | 3-Methoxy-4-hydroxyphenylacetaldehyde + H2O + NADP+ → 2 H+ + Homovanillate + NADPH | mitochondria | - | (5575933 and 5575931) or (5575933 and 5575931) | -
r0754: 3-Methoxy-4-hydroxyphenylacetaldehyde:NAD+ oxidoreductase Tyrosine metabolism EC:1.2.1.5 | 3-Methoxy-4-hydroxyphenylacetaldehyde + H2O + NAD+ ⇌ 2 H+ + Homovanillate + NADH | mitochondria | 1.2.1.5 | (5575933 and 5575931) or (5575933 and 5575931) | -
r0756: 3-Methoxy-4-hydroxyphenylglycolaldehyde:NAD+ oxidoreductase Tyrosine metabolism EC:1.2.1.5 | 3-Methoxy-4-hydroxyphenylglycolaldehyde + H2O + NAD+ ⇌ 3-Methoxy-4-hydroxymandelate + 2 H+ + NADH | mitochondria | 1.2.1.5 | (5575933 and 5575931) or (5575933 and 5575931) | -
r0774: Uroporphyrinogen I carboxy-lyase Porphyrin and chlorophyll metabolism EC:4.1.1.37 | Uroporphyrinogen I(8-) + 4 H+ ⇌ 4 CO2 + Coproporphyrinogen I | extracellular space | - | 5568261 | -
r1378: S-(hydroxymethyl)glutathione dehydrogenase Methane metabolism EC:1.1.1.284 | S-(hydroxymethyl)glutathione(1-) + NAD+ ⇌ S-Formylglutathione + H+ + NADH | cytosol | - | 5568019 | -
r1392: Amylo-1,6-glucosidase, 4-alpha-glucanotransferase EC:3.2.1.33 | D-Glucose + Glycogen, structure 3 (glycogenin-7[1,4-Glc]) → Glycogenin-G7G1 + H2O | cytosol | - | 5572509 | -
r1391: Amylo-1,6-glucosidase, 4-alpha-glucanotransferase EC:2.4.1.25 | Glycogenin-G7G1 → Phosphorylase-limit dextrin (glycogenin-1,6{4[1,4-Glc], 4[1,4-Glc]}) | cytosol | - | 5572509 | -
RE2273E: Carboxypeptidase A | Neuromedin N + H2O ⇌ Neuromedin N (1-4) + L-Leucine | extracellular space | - | (5570824 and 5570826 and 5578096) or (5570824 and 5570826 and 5578096) | -
RE2270E: Carboxypeptidase A | Kinetensin; Ile-Ala-Arg-Arg-His-Pro-Tyr-Phe-Leu + H2O ⇌ Kinetensin 1-8 + L-Leucine | extracellular space | - | (5570824 and 5570826 and 5578096) or (5570824 and 5570826 and 5578096) | -
RE2445E: Peptidyl-Dipeptidase A | N-acetyl-seryl-aspartyl-lysyl-proline + H2O ⇌ N-acetyl-seryl-aspartate + Lysyl-proline | extracellular space | - | 23687880 | -
r0318: Propanoate:CoA ligase (AMP-forming) Propanoate metabolism EC:6.2.1.1 EC:6.2.1.17 | ATP + H+ + Propionate (n-C3:0) → Propinol adenylate + Diphosphate | cytosol | - | (5569000) or (5575142) | -
r0220_1: Propinol Adenylate:Coa Ligase (AMP-Forming) Ec:6.2.1.17 Ec:6.2.1.1 | Propinol adenylate + CoA → AMP + H+ + Propanoyl-CoA | cytosol | - | (5569000) or (5575142) | -
HMR_8643: Carboxylesterase | Cocaine + H2O → Benzoate + Ecgonine methyl ester + H+ | cytosol | - | 5569229 | -
r0196: Succinyl Coenzyme A:Glycine C-Succinyl-Transferase (Decarboxylating) | Glycine + Succinyl-CoA ⇌ 2-Amino-3-Oxoadipate + CoA | mitochondria | - | 5569629 | -
r0517: Succinyl Coenzyme A:Glycine C-Succinyl-Transferase (Decarboxylating) | 2-Amino-3-Oxoadipate + H+ ⇌ 5-Amino-4-oxopentanoate + CO2 | mitochondria | - | 5569629 | -
r0317: Citrate hydro-lyase Citrate cycle (TCA cycle) / Glyoxylate and dicarboxylate metabolism EC:4.2.1.4 | Citrate ⇌ Cis-aconitate(3-); (1Z)-prop-1-ene-1,2,3-tricarboxylat + H2O | mitochondria | - | (5580315) or (5570276) | -
r0380: Lactose 6-phosphate galactohydrolase Galactose metabolism EC:3.2.1.23 | Lactose-6P + H2O → Lactose + Phosphate | extracellular space | - | 5565073 | -
r0426: Isocitrate hydro-lyase Citrate cycle (TCA cycle) / Glyoxylate and dicarboxylate metabolism EC:4.2.1.3 | Isocitrate → Cis-aconitate(3-); (1Z)-prop-1-ene-1,2,3-tricarboxylat + H2O | mitochondria | - | (5580315) or (5570276) | -
r0587: 4-Nitrophenyl phosphate phosphohydrolase gamma-Hexachlorocyclohexane degradation EC:3.1.3.2 EC:3.1.3.41 EC:3.1.3.1 | 4-nitrophenyl phosphate(2-) + H2O ⇌ 4-Nitrophenol + Phosphate | extracellular space | - | 5563718 | -
r0604: (S)-2-methylbutanoyl-CoA:enzyme N6-(dihydrolipoyl)lysine S-(2-methylbutanoyl)transferase Valine, leucine and isoleucine degradation EC:2.3.1.168 | S-(2-Methylbutanoyl)-dihydrolipoamide + CoA → 2-Methylbutanoyl-CoA + Dihydrolipoamide | mitochondria | 2.3.1.168 | 5572378 | -
r0649_1: (5-Glutamyl)-Peptide:Amino-Acid 5-Glutamyltransferase Cyanoamino Acid Metabolism | L-3-Cyanoalanine + L-Glutamate + 2 H+ → Gamma-Glutamyl-3-aminopropiononitrile + CO2 + H2O | extracellular space | - | (5579337 and 5564390 and 110681299) or (5579337 and 5564390 and 110681299) or (5579337 and 5564390 and 110681299) or (5564390 and 110681299 and 5579337) or (5564390 and 110681299 and 5579337) or (5564390 and 110681299 and 5579337) | -
r0752: 3,4-Dihydroxymandelaldehyde:NAD+ oxidoreductase Tyrosine metabolism EC:1.2.1.5 | 3,4-Dihydroxymandelaldehyde + H2O + NAD+ ⇌ 3,4-Dihydroxymandelate + 2 H+ + NADH | mitochondria | 1.2.1.5 | (5575933 and 5575931) or (5575933 and 5575931) | -
r0753: 3,4-Dihydroxymandelaldehyde:NADP+ oxidoreductase Tyrosine metabolism EC:1.2.1.5 | 3,4-Dihydroxymandelaldehyde + H2O + NADP+ → 3,4-Dihydroxymandelate + 2 H+ + NADPH | mitochondria | 1.2.1.5 | (5575933 and 5575931) or (5575933 and 5575931) | -
r0757: 3-Methoxy-4-hydroxyphenylglycolaldehyde:NADP+ oxidoreductase Tyrosine metabolism EC:1.2.1.5 | 3-Methoxy-4-hydroxyphenylglycolaldehyde + H2O + NADP+ → 3-Methoxy-4-hydroxymandelate + 2 H+ + NADPH | mitochondria | 1.2.1.5 | (5575933 and 5575931) or (5575933 and 5575931) | -
r0779: 3-Hydroxy-2-Methylpropanoyl Coenzyme A Hydrolase | 3-Hydroxyisobutyryl Coenzyme A + H2O → 3-Hydroxy-2-methylpropanoate + CoA + H+ | mitochondria | - | 5572727 and 110680500 | -
r1411: D-Galactosyl-N-acetyl-D-galactosaminyl-(N-acetylneuraminyl)-D- galactosyl-D-glucosylceramide galactohydrolase EC:3.2.1.23 | GM1-pool + H2O → GM2-pool + D-Galactose | extracellular space | - | 5565073 | -
r1446: Acyl-CoA Oxidase | Butanoyl-CoA + Ubiquinone-10 → Crotonoyl-CoA + Ubiquinol-10 | mitochondria | - | (5571144 and 5575181) or (5570810) | -
HMR_9801: GTP:5-Hydroxy-L-Lysine O-Phosphotransferase | GTP + Procollagen 5-hydroxy-L-lysine ⇌ 5-Phosphonooxy-L-Lysine + GDP | cytosol | - | 5563704 | -
r0023: NADH:Ferricytochrome-B5 Oxidoreductase | 2 Ferricytochrome B5 + NADH → 2 Ferrocytochrome B5 + H+ + NAD+ | cytosol | - | 5577482 | -
r0511: Steroyl Coenzyme A, Hydrogen-Donor:Oxygen Oxidoreductase Polyunsaturated Fatty Acid Biosynthesis | 2 Ferrocytochrome B5 + 2 H+ + O2 + Stearoyl-CoA (n-C18:0CoA) → 2 Ferricytochrome B5 + 2 H2O + Octadecenoyl-CoA (n-C18:1CoA) | cytosol | - | 5577524 | -
r0510: Steroyl Coenzyme A, Hydrogen-Donor:Oxygen Oxidoreductase Polyunsaturated Fatty Acid Biosynthesis | 2 Ferrocytochrome B5 + 2 H+ + O2 + Palmitoyl-CoA (n-C16:0CoA) → 2 Ferricytochrome B5 + 2 H2O + Hexadecenoyl-CoA (n-C16:1CoA) | cytosol | - | 5577524 | -
r1164: EC:2.3.1.26 | Chsterol c + Palmitoyl-CoA (n-C16:0CoA) → Cholesterol-ester-palm + CoA | endoplasmic reticulum | - | 5572188 | -
r1172: EC:3.1.1.13 | Cholesterol-ester-palm + H2O → Chsterol c + H+ + Hexadecanoate (n-C16:0) | endoplasmic reticulum | - | 110681120 and 110680480 and 110681125 and 110681126 and 5577511 and 5577512 and 5577514 and 110681124 and 5577515 and 110681121 and 110679833 and 5577513 and 110681119 and 5577516 | -
r1167: EC:2.3.1.26 | Chsterol c + Octadecenoyl-CoA (n-C18:1CoA) → Cholesterol-ester-ol + CoA | endoplasmic reticulum | - | 5572188 | -
r1177: EC:3.1.1.13 | Cholesterol-ester-ol + H2O → Chsterol c + H+ + Octadecenoate (n-C18:1) | endoplasmic reticulum | - | 110681120 and 110680480 and 110681125 and 110681126 and 5577511 and 5577512 and 5577514 and 110681124 and 5577515 and 110681121 and 110679833 and 5577513 and 110681119 and 5577516 | -
r1170: EC:2.3.1.26 | Chsterol c + Gamma-linolenoyl-CoA → Cholesterol-ester-gla + CoA | endoplasmic reticulum | - | 5572188 | -
r1182: EC:3.1.1.13 | Cholesterol-ester-gla + H2O → Chsterol c + H+ + Gamma-linolenic acid | endoplasmic reticulum | - | 110681120 and 110680480 and 110681125 and 110681126 and 5577511 and 5577512 and 5577514 and 110681124 and 5577515 and 110681121 and 110679833 and 5577513 and 110681119 and 5577516 | -
r1165: EC:2.3.1.26 | Chsterol c + Trans-Hexadec-2-enoyl-CoA → Cholesterol-ester-palmn + CoA | endoplasmic reticulum | - | 5572188 | -
r1174: EC:3.1.1.13 | Cholesterol-ester-palmn + H2O → Chsterol c + H+ + Hexadecenoate (n-C16:1) | endoplasmic reticulum | - | 110681120 and 110680480 and 110681125 and 110681126 and 5577511 and 5577512 and 5577514 and 110681124 and 5577515 and 110681121 and 110679833 and 5577513 and 110681119 and 5577516 | -
r1166: Sterol O-Acyltransferase | Chsterol c + Stearoyl-CoA (n-C18:0CoA) → Cholest-5-En-3Beta-Yl Octadecanoate + CoA | endoplasmic reticulum | - | 5572188 | -
r1175: Sterol Esterase | Cholest-5-En-3Beta-Yl Octadecanoate + H2O → Chsterol c + H+ + Octadecanoate (n-C18:0) | endoplasmic reticulum | - | 110681120 and 110680480 and 110681125 and 110681126 and 5577511 and 5577512 and 5577514 and 110681124 and 5577515 and 110681121 and 110679833 and 5577513 and 110681119 and 5577516 | -
r1168: EC:2.3.1.26 | Chsterol c + Linoleic coenzyme A → Cholesterol-ester-lin + CoA | endoplasmic reticulum | - | 5572188 | -
r1179: EC:3.1.1.13 | Cholesterol-ester-lin + H2O → Chsterol c + H+ + Linoleic acid (all cis C18:2) n-6 | endoplasmic reticulum | - | 110681120 and 110680480 and 110681125 and 110681126 and 5577511 and 5577512 and 5577514 and 110681124 and 5577515 and 110681121 and 110679833 and 5577513 and 110681119 and 5577516 | -
r1169: EC:2.3.1.26 | Chsterol c + Gamma-linolenoyl-CoA → Cholesterol-ester-ala + CoA | endoplasmic reticulum | - | 5572188 | -
r1181: EC:3.1.1.13 | Cholesterol-ester-ala + H2O → Chsterol c + H+ + Alpha-Linolenic acid, C18:3, n-3 | endoplasmic reticulum | - | 110681120 and 110680480 and 110681125 and 110681126 and 5577511 and 5577512 and 5577514 and 110681124 and 5577515 and 110681121 and 110679833 and 5577513 and 110681119 and 5577516 | -
r1171: EC:2.3.1.26 | C20:4-CoA + Chsterol c → Cholesterol-ester-arach + CoA | endoplasmic reticulum | - | 5572188 | -
r1183: EC:3.1.1.13 | Cholesterol-ester-arach + H2O → Arachidonic acid + Chsterol c + H+ | endoplasmic reticulum | - | 110681120 and 110680480 and 110681125 and 110681126 and 5577511 and 5577512 and 5577514 and 110681124 and 5577515 and 110681121 and 110679833 and 5577513 and 110681119 and 5577516 | -

Genes: 5577482, 5563718, 5569000, 5575142, 5578303, 5564584, 5567031, 5572925, 5573976, 5577369, 5566298, 110677952, 5576561, 5577524, 5575933, 5575931, 5568261, 5572188, 110681120, 110680480, 110681125, 110681126, 5577511, 5577512, 5577514, 110681124, 5577515, 110681121, 110679833, 5577513, 110681119, 5577516, 5568019, 5572509, 5570824, 5570826, 5578096, 23687880, 5569229, 5569629, 5580315, 5570276, 5565073, 5572378, 5579337, 5564390, 110681299, 5572727, 110680500, 5571144, 5575181, 5570810, 5563704